Transport in Bacillus subtilis subsp. subtilis str. 168 (part 1 of 2)
Subsystem of ibsu1147_bigg (kagekageyamayama/B.subtillis-EPS-GEM), a genome-scale metabolic model of Bacillus subtilis subsp. subtilis str. 168. It holds 208 reactions and 186 genes.
The model file names no subsystems; reactions are grouped by the subsystem or pathway that their identifiers have in BiGG, VMH, KEGG or MetaCyc, so a group may be only a fragment of its pathway.

reaction | equation | compartment | EC | gene rule | PMID
Unspecified monosaccharide ABC transport system, ATP-binding protein;Multiple sugar ABC transporter, ATP-binding protein(BSU32550);Multiple sugar ABC transporter, substrate-binding protein(BSU30270);Multiple sugar ABC transporter, membrane-spanning permease protein MsmF(BSU30280);Multiple sugar ABC transporter, membrane-spanning permease protein MsmG(BSU30290);Unspecified monosaccharide ABC transport system, substrate-binding component(BSU31540);Unspecified monosaccharide ABC transport system, permease component Ia (FIG025991)|Unspecified monosaccharide ABC transport system, permease component Ib (FIG143636)(BSU31560);Unspecified monosaccharide ABC transport system, permease component 2(BSU31570);Multiple sugar ABC transporter, membrane-spanning permease protein MsmG(BSU32580);Multiple sugar ABC transporter, membrane-spanning permease protein MsmF(BSU32590);Multiple sugar ABC transporter, substrate-binding protein(BSU32600) | ATP [cytosol] + D-Glucose, extracellular [extracellular space] + H2O [cytosol] -> ADP [cytosol] + D-Glucose [cytosol] + H+ [cytosol] + Orthophosphate [cytosol] | several | 3.6.3.17 | (nupN and nupO and nupP and nupQ) or (msmE and msmF and msmG) or (frlP and frlM and frlN and frlO) | -
Ferrichrome transport ATP-binding protein FhuC (TC 3.A.1.14.3);Heme ABC type transporter HtsABC, permease protein HtsC(BSU07500);Heme ABC type transporter HtsABC, permease protein HtsB(BSU07510);Heme ABC type transporter HtsABC, heme-binding protein(BSU07520) | ATP [cytosol] + H2O [cytosol] + Heme, extracellular [extracellular space] -> ADP [cytosol] + H+ [cytosol] + Heme [cytosol] + Orthophosphate [cytosol] | several | 3.6.3.41 | fecF and fecE and fecD and fecC | -
Manganese ABC transporter, inner membrane permease protein SitD;Manganese ABC transporter, inner membrane permease protein SitC(BSU30750);Manganese ABC transporter, ATP-binding protein SitB(BSU30760);Manganese ABC transporter, periplasmic-binding protein SitA(BSU30770) | ATP [cytosol] + H2O [cytosol] + Manganese, extracellular [extracellular space] -> ADP [cytosol] + H+ [cytosol] + Manganese [cytosol] + Orthophosphate [cytosol] | several | 3.6.3.35 | mntD and mntC and mntB and mntA | -
Copper-translocating P-type ATPase (EC 3.6.3.4)|Lead, cadmium, zinc and mercury transporting ATPase (EC 3.6.3.3) (EC 3.6.3.5);Zinc ABC transporter, ATP-binding protein ZnuC(BSU02860);Zinc ABC transporter, periplasmic-binding protein ZnuA(BSU02850);Zinc ABC transporter, inner membrane permease protein ZnuB(BSU02870) | ATP [cytosol] + H2O [cytosol] + Zinc, extracellular [extracellular space] -> ADP [cytosol] + H+ [cytosol] + Orthophosphate [cytosol] + Zinc [cytosol] | several | 3.6.3.4, 3.6.3.3, 3.6.3.5 | (znuA and znuC and znuB) or cadA or pfeT | -
Glutamine transport ATP-binding protein glnQ (TC 3.A.1.3.2);Glutamine ABC transporter, periplasmic glutamine-binding protein (TC 3.A.1.3.2)(BSU27440);Glutamine transport system permease protein glnP (TC 3.A.1.3.2)(BSU27450);Glutamine transport system permease protein glnP (TC 3.A.1.3.2)(BSU27460) | ATP [cytosol] + L-Glutamine, extracellular [extracellular space] + H2O [cytosol] -> ADP [cytosol] + L-Glutamine [cytosol] + H+ [cytosol] + Orthophosphate [cytosol] | several | 3.6.3.21 | glnQ and glnH and glnM and glnP | -
Choline ABC transport system, permease protein OpuBD;Choline ABC transport system, choline-binding protein OpuBC(BSU33710);Choline ABC transport system, permease protein OpuBB(BSU33720);Choline ABC transport system, ATP-binding protein OpuBA(BSU33730);Osmotically activated L-carnitine/choline ABC transporter, permease protein OpuCD(BSU33800);Osmotically activated L-carnitine/choline ABC transporter, substrate-binding protein OpuCC(BSU33810);Osmotically activated L-carnitine/choline ABC transporter, permease protein OpuCB(BSU33820);Osmotically activated L-carnitine/choline ABC transporter, ATP-binding protein OpuCA(BSU33830) | ATP [cytosol] + Choline, extracellular [extracellular space] + H2O [cytosol] -> ADP [cytosol] + Choline [cytosol] + H+ [cytosol] + Orthophosphate [cytosol] | several | - | (opuBD and opuBC and opuBB and opuBA) or (opuCD and opuCC and opuCB and opuCA) | -
Unspecified monosaccharide ABC transport system, ATP-binding protein;Multiple sugar ABC transporter, ATP-binding protein(BSU32550);Multiple sugar ABC transporter, substrate-binding protein(BSU30270);Multiple sugar ABC transporter, membrane-spanning permease protein MsmF(BSU30280);Multiple sugar ABC transporter, membrane-spanning permease protein MsmG(BSU30290);Unspecified monosaccharide ABC transport system, substrate-binding component(BSU31540);Unspecified monosaccharide ABC transport system, permease component Ia (FIG025991)|Unspecified monosaccharide ABC transport system, permease component Ib (FIG143636)(BSU31560);Unspecified monosaccharide ABC transport system, permease component 2(BSU31570);Multiple sugar ABC transporter, membrane-spanning permease protein MsmG(BSU32580);Multiple sugar ABC transporter, membrane-spanning permease protein MsmF(BSU32590);Multiple sugar ABC transporter, substrate-binding protein(BSU32600) | ATP [cytosol] + D-Galactose, extracellular [extracellular space] + H2O [cytosol] -> ADP [cytosol] + D-Galactose [cytosol] + H+ [cytosol] + Orthophosphate [cytosol] | several | 3.6.3.17 | (nupN and nupO and nupP and nupQ) or (msmE and msmF and msmG) or (frlP and frlM and frlN and frlO) | -
Arabinose-proton symporter | D-Galactose, extracellular [extracellular space] + H+, extracellular [extracellular space] <-> D-Galactose [cytosol] + H+ [cytosol] | several | - | araE | -
Histidine ABC transporter, ATP-binding protein HisP (TC 3.A.1.3.1);Probable amino-acid ABC transporter permease protein ytmM(BSU29350);Probable amino-acid ABC transporter permease protein ytmM(BSU29360);putative periplasmic binding transport protein(BSU29380) | ATP [cytosol] + H2O [cytosol] + L-Histidine, extracellular [extracellular space] -> ADP [cytosol] + H+ [cytosol] + L-Histidine [cytosol] + Orthophosphate [cytosol] | several | 3.6.3.21 | tcyN and tcyM and tcyL and tcyJ | -
Histidine transport protein (permease) | H+, extracellular [extracellular space] + L-Histidine, extracellular [extracellular space] <-> H+ [cytosol] + L-Histidine [cytosol] | several | - | hutM | -
Unspecified monosaccharide ABC transport system, ATP-binding protein;Multiple sugar ABC transporter, ATP-binding protein(BSU32550);Multiple sugar ABC transporter, substrate-binding protein(BSU30270);Multiple sugar ABC transporter, membrane-spanning permease protein MsmF(BSU30280);Multiple sugar ABC transporter, membrane-spanning permease protein MsmG(BSU30290);Unspecified monosaccharide ABC transport system, substrate-binding component(BSU31540);Unspecified monosaccharide ABC transport system, permease component Ia (FIG025991)|Unspecified monosaccharide ABC transport system, permease component Ib (FIG143636)(BSU31560);Unspecified monosaccharide ABC transport system, permease component 2(BSU31570);Multiple sugar ABC transporter, membrane-spanning permease protein MsmG(BSU32580);Multiple sugar ABC transporter, membrane-spanning permease protein MsmF(BSU32590);Multiple sugar ABC transporter, substrate-binding protein(BSU32600) | ATP [cytosol] + H2O [cytosol] + D-Xylose, extracellular [extracellular space] -> ADP [cytosol] + H+ [cytosol] + Orthophosphate [cytosol] + D-Xylose [cytosol] | several | - | (nupN and nupO and nupP and nupQ) or (msmE and msmF and msmG) or (frlP and frlM and frlN and frlO) | -
Xyloside transporter XynT;Arabinose-proton symporter(BSU33960) | H+, extracellular [extracellular space] + D-Xylose, extracellular [extracellular space] <-> H+ [cytosol] + D-Xylose [cytosol] | several | - | xynP | -
Predicted rhamnose oligosaccharide ABC transport system, substrate-binding component;Predicted rhamnose oligosaccharide ABC transport system, permease component 2(BSU06980);Predicted rhamnose oligosaccharide ABC transport system, permease component(BSU06990);ABC-type polysaccharide transport system, permease component(BSU07110) | ATP [cytosol] + H2O [cytosol] + Maltose, extracellular [extracellular space] -> ADP [cytosol] + H+ [cytosol] + Maltose [cytosol] + Orthophosphate [cytosol] | several | 3.6.3.19 | (yesO and rhgP and rhgQ) or lplB | -
Alkanesulfonates ABC transporter ATP-binding protein;Alkanesulfonates-binding protein(BSU08840);Alkanesulfonates transport system permease protein(BSU08850) | ATP [cytosol] + H2O [cytosol] + Taurine, extracellular [extracellular space] -> ADP [cytosol] + H+ [cytosol] + Orthophosphate [cytosol] + Taurine [cytosol] | several | 3.6.3.36 | ssuB and ssuA and ssuC | -
Unspecified monosaccharide ABC transport system, ATP-binding protein;Multiple sugar ABC transporter, ATP-binding protein(BSU32550);alpha-arabinosides ABC transport system, permease protein araQ(BSU28730);alpha-arabinosides ABC transport system, permease protein araP(BSU28740);alpha-arabinosides ABC transport system, substrate-binding protein araN(BSU28750);Multiple sugar ABC transporter, substrate-binding protein(BSU30270);Multiple sugar ABC transporter, membrane-spanning permease protein MsmF(BSU30280);Multiple sugar ABC transporter, membrane-spanning permease protein MsmG(BSU30290);Unspecified monosaccharide ABC transport system, substrate-binding component(BSU31540);Unspecified monosaccharide ABC transport system, permease component Ia (FIG025991)|Unspecified monosaccharide ABC transport system, permease component Ib (FIG143636)(BSU31560);Unspecified monosaccharide ABC transport system, permease component 2(BSU31570);Multiple sugar ABC transporter, membrane-spanning permease protein MsmG(BSU32580);Multiple sugar ABC transporter, membrane-spanning permease protein MsmF(BSU32590);Multiple sugar ABC transporter, substrate-binding protein(BSU32600) | L-Arabinose, extracellular [extracellular space] + ATP [cytosol] + H2O [cytosol] -> ADP [cytosol] + L-Arabinose [cytosol] + H+ [cytosol] + Orthophosphate [cytosol] | several | 3.6.3.17 | (araQ and araP and araN) or (msmE and msmF and msmG) or (nupN and nupO and nupP and nupQ) or (frlP and frlM and frlN and frlO) | -
Arabinose-proton symporter | L-Arabinose, extracellular [extracellular space] + H+, extracellular [extracellular space] <-> L-Arabinose [cytosol] + H+ [cytosol] | several | - | araE | -
cation-transporting ATPase, E1-E2 family | ATP [cytosol] + H2O [cytosol] + Nickel, extracellular [extracellular space] -> ADP [cytosol] + H+ [cytosol] + Nickel [cytosol] + Orthophosphate [cytosol] | several | - | tcaB | -
Duplicated ATPase component YkoD of energizing module of thiamin-regulated ECF transporter for HydroxyMethylPyrimidine;Transmembrane component YkoC of energizing module of thiamin-regulated ECF transporter for HydroxyMethylPyrimidine(BSU13210);Substrate-specific component YkoE of thiamin-regulated ECF transporter for HydroxyMethylPyrimidine(BSU13230);Additional substrate-binding component of thiamin-regulated ECF transporter for HydroxyMethylPyrimidine(BSU13240) | ATP [cytosol] + H2O [cytosol] + Thiamin, extracellular [extracellular space] -> ADP [cytosol] + H+ [cytosol] + Orthophosphate [cytosol] + Thiamin [cytosol] | several | - | thiX and thiW and thiV and thiU | -
Osmotically activated L-carnitine/choline ABC transporter, permease protein OpuCD;Osmotically activated L-carnitine/choline ABC transporter, substrate-binding protein OpuCC(BSU33810);Osmotically activated L-carnitine/choline ABC transporter, permease protein OpuCB(BSU33820);Osmotically activated L-carnitine/choline ABC transporter, ATP-binding protein OpuCA(BSU33830) | ATP [cytosol] + L-Carnitine, extracellular [extracellular space] + H2O [cytosol] -> ADP [cytosol] + L-Carnitine [cytosol] + H+ [cytosol] + Orthophosphate [cytosol] | several | - | opuCD and opuCC and opuCB and opuCA | -
Glycine betaine ABC transport system, ATP-binding protein OpuAA (EC 3.6.3.32);Glycine betaine ABC transport system, permease protein OpuAB(BSU02990);Glycine betaine ABC transport system, glycine betaine-binding protein OpuAC(BSU03000) | ATP [cytosol] + Betaine, extracellular [extracellular space] + H2O [cytosol] -> ADP [cytosol] + Betaine [cytosol] + H+ [cytosol] + Orthophosphate [cytosol] | several | 3.6.3.32 | opuAA and opuAB and opuAC | -
Glycine betaine transporter OpuD | Betaine, extracellular [extracellular space] + H+, extracellular [extracellular space] <-> Betaine [cytosol] + H+ [cytosol] | several | - | opuD | -
Methionine ABC transporter ATP-binding protein;ABC transporter, ATP-binding protein(BSU09070);ABC transporter, ATP-binding protein(BSU09080);Methionine ABC transporter substrate-binding protein(BSU09110);ABC transporter, permease protein(BSU30410);ABC transporter, ATP-binding protein(BSU30450);Methionine ABC transporter substrate-binding protein(BSU32730);Methionine ABC transporter permease protein(BSU32740) | ATP [cytosol] + H2O [cytosol] + D-Methionine, extracellular [extracellular space] -> ADP [cytosol] + H+ [cytosol] + D-Methionine [cytosol] + Orthophosphate [cytosol] | several | - | (metQ and metP and metN) or (yhcG and yhcH and yhcJ) or (ytrF and ytrE and ytrB) | -
Adenosylcobinamide amidohydrolase (EC 3.5.1.90)|Vitamin B12 ABC transporter, ATPase component BtuD;Vitamin B12 ABC transporter, permease component BtuC(BSU33170);Vitamin B12 ABC transporter, B12-binding component BtuF(BSU33180) | ATP [cytosol] + Vitamin B12, extracellular [extracellular space] + H2O [cytosol] -> ADP [cytosol] + Vitamin B12 [cytosol] + H+ [cytosol] + Orthophosphate [cytosol] | several | 3.5.1.90 | yvrA and yvrB and yvrC | -
Ferrichrome transport ATP-binding protein FhuC (TC 3.A.1.14.3);Ferrichrome transport system permease protein fhuG(BSU33300);Ferrichrome transport system permease protein fhuB (TC 3.A.1.14.3)(BSU33310);Ferrichrome-binding periplasmic protein precursor (TC 3.A.1.14.3)(BSU33320) | ATP [cytosol] + Ferrichrome, extracellular [extracellular space] + H2O [cytosol] -> ADP [cytosol] + Ferrichrome [cytosol] + H+ [cytosol] + Orthophosphate [cytosol] | several | - | fhuC and fhuG and fhuB and fhuD | -
Glycine betaine ABC transport system, ATP-binding protein OpuAA (EC 3.6.3.32);Glycine betaine ABC transport system, permease protein OpuAB(BSU02990);Glycine betaine ABC transport system, glycine betaine-binding protein OpuAC(BSU03000) | ATP [cytosol] + Butyro-betaine, extracellular [extracellular space] + H2O [cytosol] -> ADP [cytosol] + Butyro-betaine [cytosol] + H+ [cytosol] + Orthophosphate [cytosol] | several | 3.6.3.32 | opuAA and opuAB and opuAC | -
Unspecified monosaccharide ABC transport system, ATP-binding protein;Multiple sugar ABC transporter, ATP-binding protein(BSU32550);Multiple sugar ABC transporter, substrate-binding protein(BSU30270);Multiple sugar ABC transporter, membrane-spanning permease protein MsmF(BSU30280);Multiple sugar ABC transporter, membrane-spanning permease protein MsmG(BSU30290);Unspecified monosaccharide ABC transport system, substrate-binding component(BSU31540);Unspecified monosaccharide ABC transport system, permease component Ia (FIG025991)|Unspecified monosaccharide ABC transport system, permease component Ib (FIG143636)(BSU31560);Unspecified monosaccharide ABC transport system, permease component 2(BSU31570);Multiple sugar ABC transporter, membrane-spanning permease protein MsmG(BSU32580);Multiple sugar ABC transporter, membrane-spanning permease protein MsmF(BSU32590);Multiple sugar ABC transporter, substrate-binding protein(BSU32600) | ATP [cytosol] + 2-(beta-D-Glucosyl)-sn-glycerol, extracellular [extracellular space] + H2O [cytosol] -> ADP [cytosol] + 2-(beta-D-Glucosyl)-sn-glycerol [cytosol] + H+ [cytosol] + Orthophosphate [cytosol] | several | - | (nupN and nupO and nupP and nupQ) or (msmE and msmF and msmG) or (frlP and frlM and frlN and frlO) | -
Iron compound ABC uptake transporter ATP-binding protein;component of iron-uptake system(BSU01610);component of iron-uptake system(BSU01620);component of iron-uptake system(BSU01630);Iron compound ABC uptake transporter permease protein(BSU03800);Iron compound ABC uptake transporter permease protein(BSU03810);Iron compound ABC uptake transporter substrate-binding protein(BSU03830) | ATP [cytosol] + Fe3+, extracellular [extracellular space] + H2O [cytosol] -> ADP [cytosol] + Fe3+ [cytosol] + H+ [cytosol] + Orthophosphate [cytosol] | several | 3.6.3.30 | (pbtN and pbtO and pbtP and pbtQ) or (feuC and feuB and feuA) | -
Malate Na(+) symporter | (S)-Malate [cytosol] + Sodium [cytosol] -> (S)-Malate, extracellular [extracellular space] + Sodium, extracellular [extracellular space] | several | - | maeN or mleN | -
Sodium-dependent phosphate transporter | 3 Sodium, extracellular [extracellular space] + Orthophosphate, extracellular [extracellular space] <-> 3 Sodium [cytosol] + Orthophosphate [cytosol] | several | - | yqeW | -
Methionine ABC transporter ATP-binding protein;ABC transporter, ATP-binding protein(BSU09070);ABC transporter, ATP-binding protein(BSU09080);Methionine ABC transporter substrate-binding protein(BSU09110);ABC transporter, permease protein(BSU30410);ABC transporter, ATP-binding protein(BSU30450);Methionine ABC transporter substrate-binding protein(BSU32730);Methionine ABC transporter permease protein(BSU32740) | ATP [cytosol] + H2O [cytosol] + L-Methionine, extracellular [extracellular space] -> ADP [cytosol] + H+ [cytosol] + L-Methionine [cytosol] + Orthophosphate [cytosol] | several | - | (metQ and metP and metN) or (yhcG and yhcH and yhcJ) or (ytrF and ytrE and ytrB) | -
Substrate-specific component BioY of biotin ECF transporter | ATP [cytosol] + Biotin, extracellular [extracellular space] + H2O [cytosol] -> ADP [cytosol] + Biotin [cytosol] + H+ [cytosol] + Orthophosphate [cytosol] | several | - | bioY or bioYB | -
amino acid ABC transporter, ATP-binding protein;amino acid ABC transporter, permease protein(BSU39490);Cysteine ABC transporter, substrate-binding protein(BSU39500) | ATP [cytosol] + L-Cysteine, extracellular [extracellular space] + H2O [cytosol] -> ADP [cytosol] + L-Cysteine [cytosol] + H+ [cytosol] + Orthophosphate [cytosol] | several | 3.6.3.21 | yxeO and yxeN and yxeM | -
Proton/aspartate symport protein|Proton/glutamate symport protein;Proton/glutamate symport protein|Sodium/glutamate symport protein(BSU10220) | L-Glutamate [cytosol] + H+ [cytosol] -> L-Glutamate, extracellular [extracellular space] + H+, extracellular [extracellular space] | several | - | gltT or gltP | -
Xanthine/uracil/thiamine/ascorbate permease family protein;Uracil permease(BSU15480);Cytosine/purine/uracil/thiamine/allantoin permease family protein(BSU36470) | H+, extracellular [extracellular space] + Uracil, extracellular [extracellular space] <-> H+ [cytosol] + Uracil [cytosol] | several | - | pyrP or pucI or pbuG or pbuO | -
Nucleoside permease NupC;Nucleoside permease nupC(BSU39020) | Cytidine, extracellular [extracellular space] + H+, extracellular [extracellular space] <-> Cytidine [cytosol] + H+ [cytosol] | several | - | yutK or nupG or nupC | -
Nucleoside permease NupC;Nucleoside permease nupC(BSU39020) | H+, extracellular [extracellular space] + Thymidine, extracellular [extracellular space] <-> H+ [cytosol] + Thymidine [cytosol] | several | - | yutK or nupG or nupC | -
Xanthine/uracil/thiamine/ascorbate permease family protein;xanthine permease(BSU22060);Xanthine permease(BSU32430);Xanthine permease(BSU32440);Xanthine permease(BSU37940) | H+, extracellular [extracellular space] + Xanthine, extracellular [extracellular space] <-> H+ [cytosol] + Xanthine [cytosol] | several | - | pbuX or (pucJ and pucK) or pbuG or pbuO or ywdJ | -
Ca(2+) Citrate symporter (TC 2.A.11.1.2) | Calcium, extracellular [extracellular space] + Citrate, extracellular [extracellular space] + H+, extracellular [extracellular space] <-> Calcium [cytosol] + Citrate [cytosol] + H+ [cytosol] | several | - | citH | -
calcium/proton exchanger | Calcium [cytosol] + H+, extracellular [extracellular space] <-> Calcium, extracellular [extracellular space] + H+ [cytosol] | several | - | chaA | -
Mg(2+) Citrate transporter (TC 2.A.11.1.1) | Citrate, extracellular [extracellular space] + H+, extracellular [extracellular space] + Magnesium, extracellular [extracellular space] <-> Citrate [cytosol] + H+ [cytosol] + Magnesium [cytosol] | several | - | citM | -
Proton/aspartate symport protein|Proton/glutamate symport protein | L-Aspartate, extracellular [extracellular space] + H+, extracellular [extracellular space] <-> L-Aspartate [cytosol] + H+ [cytosol] | several | - | gltP | -
Branched-chain amino acid transport system carrier protein;branched-chain amino acid transport(BSU26700);branched-chain amino acid transport(BSU26710) | H+, extracellular [extracellular space] + L-Leucine, extracellular [extracellular space] <-> H+ [cytosol] + L-Leucine [cytosol] | several | - | (brnQ and azlD and azlC) or braB | -
Branched-chain amino acid transport system carrier protein;branched-chain amino acid transport(BSU26700);branched-chain amino acid transport(BSU26710) | H+, extracellular [extracellular space] + L-Isoleucine, extracellular [extracellular space] <-> H+ [cytosol] + L-Isoleucine [cytosol] | several | - | (brnQ and azlD and azlC) or braB | -
Folate transport via proton simport | Folate, extracellular [extracellular space] + H+, extracellular [extracellular space] <-> Folate [cytosol] + H+ [cytosol] | several | - | - | -
L threonine reversible transport via proton symport | H+, extracellular [extracellular space] + L-Threonine, extracellular [extracellular space] <-> H+ [cytosol] + L-Threonine [cytosol] | several | - | - | -
L tyrosine reversible transport via proton symport | H+, extracellular [extracellular space] + L-Tyrosine, extracellular [extracellular space] <-> H+ [cytosol] + L-Tyrosine [cytosol] | several | - | - | -
Transporter, LysE family | H+, extracellular [extracellular space] + L-Lysine [cytosol] <-> H+ [cytosol] + L-Lysine, extracellular [extracellular space] | several | - | yisU | -
L serine reversible transport via proton symport | H+, extracellular [extracellular space] + L-Serine, extracellular [extracellular space] <-> H+ [cytosol] + L-Serine [cytosol] | several | - | - | -
Cytosine/purine/uracil/thiamine/allantoin permease family protein;Purine-cytosine permease(BSU38710) | H+, extracellular [extracellular space] + Inosine, extracellular [extracellular space] <-> H+ [cytosol] + Inosine [cytosol] | several | - | yxlA or pucI | -
Cytosine/purine/uracil/thiamine/allantoin permease family protein;Purine-cytosine permease(BSU38710) | Adenosine, extracellular [extracellular space] + H+, extracellular [extracellular space] <-> Adenosine [cytosol] + H+ [cytosol] | several | - | yxlA or pucI | -
GMP transport inout via proton symport | GMP, extracellular [extracellular space] + H+, extracellular [extracellular space] <-> GMP [cytosol] + H+ [cytosol] | several | - | - | -
2  hydroxymethyl phenol transport inout via proton symport | Salicyl alcohol, extracellular [extracellular space] + H+, extracellular [extracellular space] <-> Salicyl alcohol [cytosol] + H+ [cytosol] | several | - | - | -
2 Phosphoglycolate transport inout via proton symport | 2-Phosphoglycolate, extracellular [extracellular space] + H+, extracellular [extracellular space] <-> 2-Phosphoglycolate [cytosol] + H+ [cytosol] | several | - | - | -
gamma-aminobutyrate (GABA) permease | 3-aminobutanoic acid, extracellular [extracellular space] + H+, extracellular [extracellular space] <-> 3-aminobutanoic acid [cytosol] + H+ [cytosol] | several | - | gabP | -
3  AMP transport inout via proton symport | 3'-AMP, extracellular [extracellular space] + H+, extracellular [extracellular space] <-> 3'-AMP [cytosol] + H+ [cytosol] | several | - | - | -
3  CMP transport in via proton symport | 3'-CMP, extracellular [extracellular space] + H+, extracellular [extracellular space] <-> 3'-CMP [cytosol] + H+ [cytosol] | several | - | - | -
Guanosine 3  phsophate transport inout via proton symport | Guanosine 3'-phosphate, extracellular [extracellular space] + H+, extracellular [extracellular space] <-> Guanosine 3'-phosphate [cytosol] + H+ [cytosol] | several | - | - | -
3  UMP transport in via proton symport | 3'-UMP, extracellular [extracellular space] + H+, extracellular [extracellular space] <-> 3'-UMP [cytosol] + H+ [cytosol] | several | - | - | -
6 Phospho D gluconate transport inout via proton symport | 6-Phospho-D-gluconate, extracellular [extracellular space] + H+, extracellular [extracellular space] <-> 6-Phospho-D-gluconate [cytosol] + H+ [cytosol] | several | - | - | -
N acetyl D mannosamine proton symport | N-Acetyl-D-mannosamine, extracellular [extracellular space] + H+, extracellular [extracellular space] <-> N-Acetyl-D-mannosamine [cytosol] + H+ [cytosol] | several | - | - | -
D-serine/D-alanine/glycine transporter;Na(+)-linked D-alanine glycine permease(BSU07750) | D-Alanine, extracellular [extracellular space] + H+, extracellular [extracellular space] <-> D-Alanine [cytosol] + H+ [cytosol] | several | - | ydgF or yflA or aapA | -
D-serine/D-alanine/glycine transporter | beta-Alanine, extracellular [extracellular space] + H+, extracellular [extracellular space] <-> beta-Alanine [cytosol] + H+ [cytosol] | several | - | ydgF | -
AMP transport inout via proton symport | AMP, extracellular [extracellular space] + H+, extracellular [extracellular space] <-> AMP [cytosol] + H+ [cytosol] | several | - | - | -
L arginine phosphate transport inout via proton symport | L-Arginine phosphate, extracellular [extracellular space] + H+, extracellular [extracellular space] <-> L-Arginine phosphate [cytosol] + H+ [cytosol] | several | - | - | -
Glycine betaine transporter OpuD | ARSENOBETAINE, extracellular [extracellular space] + H+, extracellular [extracellular space] <-> ARSENOBETAINE [cytosol] + H+ [cytosol] | several | - | opuD | -
L asparagine reversible transport via proton symport | L-Asparagine, extracellular [extracellular space] + H+, extracellular [extracellular space] <-> L-Asparagine [cytosol] + H+ [cytosol] | several | - | - | -
Butanediol transport inout via proton symport | (R,R)-Butane-2,3-diol, extracellular [extracellular space] + H+, extracellular [extracellular space] <-> (R,R)-Butane-2,3-diol [cytosol] + H+ [cytosol] | several | - | - | -
CMP transport inout via proton symport | CMP, extracellular [extracellular space] + H+, extracellular [extracellular space] <-> CMP [cytosol] + H+ [cytosol] | several | - | - | -
Cytosine/purine/uracil/thiamine/allantoin permease family protein;Purine-cytosine permease(BSU38710) | Cytosine, extracellular [extracellular space] + H+, extracellular [extracellular space] <-> Cytosine [cytosol] + H+ [cytosol] | several | - | yxlA or pucI | -
Cys Gly transport in via symport | Cys-Gly, extracellular [extracellular space] + H+, extracellular [extracellular space] <-> Cys-Gly [cytosol] + H+ [cytosol] | several | - | - | -
Dextrin transport in via proton symport | Dextrin, extracellular [extracellular space] + H+, extracellular [extracellular space] <-> Dextrin [cytosol] + H+ [cytosol] | several | - | - | -
Ethanolamine permease | Ethanolamine, extracellular [extracellular space] + H+, extracellular [extracellular space] -> Ethanolamine [cytosol] + H+ [cytosol] | several | - | yxeR | -
Ethanol transport out via proton antiport | Ethanol [cytosol] + H+, extracellular [extracellular space] <-> Ethanol, extracellular [extracellular space] + H+ [cytosol] | several | - | - | -
Formate efflux transporter (TC 2.A.44 family);Formate/nitrite family of transporters(BSU38060) | Formate, extracellular [extracellular space] + H+, extracellular [extracellular space] <-> Formate [cytosol] + H+ [cytosol] | several | - | yrhG or nirC | -
TRAP-type C4-dicarboxylate transport system, periplasmic component;C4-dicarboxylate transport protein(BSU04470) | Fumarate, extracellular [extracellular space] + H+, extracellular [extracellular space] <-> Fumarate [cytosol] + H+ [cytosol] | several | - | dctB and dctP | -
Gluconate permease, Bsu4004 homolog | D-Gluconic acid, extracellular [extracellular space] + H+, extracellular [extracellular space] <-> D-Gluconic acid [cytosol] + H+ [cytosol] | several | - | yojA or gntP | -
Hexuronate transporter | D-Glucuronate, extracellular [extracellular space] + H+, extracellular [extracellular space] <-> D-Glucuronate [cytosol] + H+ [cytosol] | several | - | exuT | -
Glyoxylate transport in via proton symport | Glyoxylate, extracellular [extracellular space] + H+, extracellular [extracellular space] <-> Glyoxylate [cytosol] + H+ [cytosol] | several | - | - | -
Glycerol-3-phosphate transporter | sn-Glycerol 3-phosphate, extracellular [extracellular space] + H+, extracellular [extracellular space] <-> sn-Glycerol 3-phosphate [cytosol] + H+ [cytosol] | several | - | glpT | -
Major myo-inositol transporter IolT;Minor myo-inositol transporter IolF(BSU39710);Minor myo-inositol transporter IolF(BSU39810) | H+, extracellular [extracellular space] + myo-Inositol, extracellular [extracellular space] <-> H+ [cytosol] + myo-Inositol [cytosol] | several | - | iolF or iolT or csbC | -
TRAP-type C4-dicarboxylate transport system, periplasmic component;C4-dicarboxylate transport protein(BSU04470);2-oxoglutarate/malate translocator(BSU07570);Malate permease(BSU37040) | H+, extracellular [extracellular space] + (R)-Malate, extracellular [extracellular space] <-> H+ [cytosol] + (R)-Malate [cytosol] | several | - | maeS or ywkB or (dctB and dctP) | -
MAN1P transport inout via proton symport | H+, extracellular [extracellular space] + D-Mannose 1-phosphate, extracellular [extracellular space] <-> H+ [cytosol] + D-Mannose 1-phosphate [cytosol] | several | - | - | -
Manganese transport protein MntH | H+, extracellular [extracellular space] + Manganese, extracellular [extracellular space] -> H+ [cytosol] + Manganese [cytosol] | several | - | mntH | -
Proton/sodium-glutamate symport protein;Proton/glutamate symport protein|Sodium/glutamate symport protein(BSU10220) | L-Glutamate [cytosol] + Sodium [cytosol] -> L-Glutamate, extracellular [extracellular space] + Sodium, extracellular [extracellular space] | several | - | tcyP or gltT | -
amino acid ABC transporter, ATP-binding protein;amino acid ABC transporter, permease protein(BSU39490);Cysteine ABC transporter, substrate-binding protein(BSU39500) | ATP [cytosol] + L-Cystine, extracellular [extracellular space] + H2O [cytosol] -> ADP [cytosol] + L-Cystine [cytosol] + H+ [cytosol] + Orthophosphate [cytosol] | several | - | yxeO and yxeN and yxeM | -
Antimonite  transporter via uniport | Antimonite [cytosol] <-> Antimonite, extracellular [extracellular space] | several | - | - | -
Glycine betaine ABC transport system, ATP-binding protein OpuAA (EC 3.6.3.32);Glycine betaine ABC transport system, permease protein OpuAB(BSU02990);Glycine betaine ABC transport system, glycine betaine-binding protein OpuAC(BSU03000) | ARSENOBETAINE, extracellular [extracellular space] + ATP [cytosol] + H2O [cytosol] -> ADP [cytosol] + ARSENOBETAINE [cytosol] + H+ [cytosol] + Orthophosphate [cytosol] | several | 3.6.3.32 | opuAA and opuAB and opuAC | -
Arsenic efflux pump protein;Arsenical-resistance protein ACR3(BSU25790);Arsenical pump membrane protein(BSU36030) | Arsenic acid [cytosol] -> Arsenic acid, extracellular [extracellular space] | several | - | arsB or ywrK or arsF | -
Alkanesulfonates ABC transporter ATP-binding protein;Alkanesulfonates-binding protein(BSU08840);Alkanesulfonates transport system permease protein(BSU08850) | ATP [cytosol] + butanesulfonate, extracellular [extracellular space] + H2O [cytosol] -> ADP [cytosol] + butanesulfonate [cytosol] + H+ [cytosol] + Orthophosphate [cytosol] | several | - | ssuB and ssuA and ssuC | -
Adenosylcobinamide amidohydrolase (EC 3.5.1.90)|Vitamin B12 ABC transporter, ATPase component BtuD;Vitamin B12 ABC transporter, permease component BtuC(BSU33170);Vitamin B12 ABC transporter, B12-binding component BtuF(BSU33180) | ATP [cytosol] + Cob(II)alamin, extracellular [extracellular space] + H2O [cytosol] -> ADP [cytosol] + Cob(II)alamin [cytosol] + H+ [cytosol] + Orthophosphate [cytosol] | several | 3.5.1.90 | yvrA and yvrB and yvrC | -
Copper-translocating P-type ATPase (EC 3.6.3.4)|Lead, cadmium, zinc and mercury transporting ATPase (EC 3.6.3.3) (EC 3.6.3.5) | ATP [cytosol] + Cadmium [cytosol] + H2O [cytosol] -> ADP [cytosol] + Cadmium, extracellular [extracellular space] + H+ [cytosol] + Orthophosphate [cytosol] | several | 3.6.3.4, 3.6.3.3, 3.6.3.5 | pfeT or cadA | -
Copper-translocating P-type ATPase (EC 3.6.3.4);Copper resistance protein D(BSU03950) | ATP [cytosol] + Copper2 [cytosol] + H2O [cytosol] -> ADP [cytosol] + Copper2, extracellular [extracellular space] + H+ [cytosol] + Orthophosphate [cytosol] | several | 3.6.3.4 | cutJ or copA | -
Dihydroxyacetone transport via facilitated diffusion | Glycerone, extracellular [extracellular space] <-> Glycerone [cytosol] | several | - | - | -
Dipeptide transport system permease protein dppB (TC 3.A.1.5.2);Dipeptide transport system permease protein dppC (TC 3.A.1.5.2)(BSU12940);Dipeptide transport ATP-binding protein dppD (TC 3.A.1.5.2)(BSU12950);Dipeptide-binding ABC transporter, periplasmic substrate-binding component (TC 3.A.1.5.2)(BSU12960) | ala-L-asp-L, extracellular [extracellular space] + ATP [cytosol] + H2O [cytosol] -> ADP [cytosol] + ala-L-asp-L [cytosol] + H+ [cytosol] + Orthophosphate [cytosol] | several | - | dppB and dppC and dppD and dppE | -
Dipeptide transport system permease protein dppB (TC 3.A.1.5.2);Dipeptide transport system permease protein dppC (TC 3.A.1.5.2)(BSU12940);Dipeptide transport ATP-binding protein dppD (TC 3.A.1.5.2)(BSU12950);Dipeptide-binding ABC transporter, periplasmic substrate-binding component (TC 3.A.1.5.2)(BSU12960) | ATP [cytosol] + gly-glu-L, extracellular [extracellular space] + H2O [cytosol] -> ADP [cytosol] + gly-glu-L [cytosol] + H+ [cytosol] + Orthophosphate [cytosol] | several | - | dppB and dppC and dppD and dppE | -
Dipeptide transport system permease protein dppB (TC 3.A.1.5.2);Dipeptide transport system permease protein dppC (TC 3.A.1.5.2)(BSU12940);Dipeptide transport ATP-binding protein dppD (TC 3.A.1.5.2)(BSU12950);Dipeptide-binding ABC transporter, periplasmic substrate-binding component (TC 3.A.1.5.2)(BSU12960) | ATP [cytosol] + Gly-Met, extracellular [extracellular space] + H2O [cytosol] -> ADP [cytosol] + Gly-Met [cytosol] + H+ [cytosol] + Orthophosphate [cytosol] | several | - | dppB and dppC and dppD and dppE | -
Dipeptide transport system permease protein dppB (TC 3.A.1.5.2);Dipeptide transport system permease protein dppC (TC 3.A.1.5.2)(BSU12940);Dipeptide transport ATP-binding protein dppD (TC 3.A.1.5.2)(BSU12950);Dipeptide-binding ABC transporter, periplasmic substrate-binding component (TC 3.A.1.5.2)(BSU12960) | ATP [cytosol] + H2O [cytosol] + met-L-ala-L, extracellular [extracellular space] -> ADP [cytosol] + H+ [cytosol] + met-L-ala-L [cytosol] + Orthophosphate [cytosol] | several | - | dppB and dppC and dppD and dppE | -